One subsystem of AGORA2 Methyloversatilis universalis FAM5, a genome-scale metabolic model of Methyloversatilis universalis FAM5, version 2.01: 10 reactions and 16 genes.
Reactions are grouped by the subsystem they have in other AGORA2 strains.

reaction | equation | compartment | EC | gene rule | PMID
Carbamoyl-Phosphate Synthase (Glutamine-Hydrolysing) | 2 ATP + L-glutamine + Water + Bicarbonate -> 2 ADP + Carbamoyl phosphate + L-glutamate + 2 proton + hydrogenphosphate | cytoplasm | 6.3.5.5 | 1000565.3.328_4.peg or 1000565.3.329_1.peg | -
aspartate carbamoyltransferase | L-aspartate + Carbamoyl phosphate -> N-Carbamoyl-L-aspartate + proton + hydrogenphosphate | cytoplasm | 2.1.3.2 | 1000565.3.2874_5.peg | -
Dihydroorotase | (S)-dihydroorotate + Water <-> N-Carbamoyl-L-aspartate + proton | cytoplasm | 3.5.2.3 | 1000565.3.90_6.peg | -
CTP Synthase (Glutamine) | ATP + L-glutamine + Water + UTP -> ADP + CTP + L-glutamate + 2 proton + hydrogenphosphate | cytoplasm | 6.3.4.2 | 1000565.3.512_19.peg | -
dihydoorotic acid dehydrogenase (quinone8) | (S)-dihydroorotate + Ubiquinone-8 -> Orotate + Ubiquinol-8 | cytoplasm | 1.3.5.2 | 1000565.3.1253_7.peg | -
Orotidine-5-phosphate pyrophosphate phosphoribosyltransferase | Orotate + 5-Phospho-alpha-D-ribose 1-diphosphate -> Orotidine 5-phosphate + Diphosphate | cytoplasm | 2.4.2.10 | 1000565.3.2944_13.peg | -
Orotidine-5-Phosphate Decarboxylase | proton + Orotidine 5-phosphate -> Carbon dioxide + UMP | cytoplasm | 4.1.1.23 | 1000565.3.2333_14.peg | -
dihydroorotic acid (menaquinone-8) | (S)-dihydroorotate + Menaquinone 8 -> Menaquinol 8 + Orotate | cytoplasm | 1.3.5.2 | 1000565.3.1253_7.peg | -
thymidine kinase GTPThymidine | GTP + Thymidine -> dTMP + GDP + proton | cytoplasm | 2.7.1.21 | - | -
yUMP synthetase | alpha-D-Ribose 5-phosphate + uracil <-> Water + Pseudouridine 5-phosphate | cytoplasm | 4.2.1.70 | (g.3.peg.3539 and (g.3.peg.165 or g.3.peg.1089)) or (g.3.peg.3553 and g.3.peg.3754 and g.3.peg.2496 and g.3.peg.3471 and g.3.peg.771) | -

Subsystem: Pyrimidine synthesis